KBase model GCF_000214435.1: Reactions with no subsystem (part 2 of 2)
Organism: Desulfotomaculum nigrificans CO-1-SRB
212 reactions and 158 genes.

101. 6-methyl-octanoyl-ACP:malonyl-[acyl-carrier-protein] C-acyltransferase (decarboxylating) (rxn05367_c0), EC 2.3.1.0
   Malonyl-acyl-carrierprotein- + 6-methyl-octanoyl-ACP -> CO2 + ACP + 8-methyl-3-oxo-decanoyl-ACP  (cytosol)
   Genes: DESCA_RS05725 and DESCA_RS05700

102. 8-methyl-3-oxo-decanoyl-ACP:NADP+ oxidoreductase (rxn05368_c0), EC 1.1.1.0
   NADPH + H+ + 8-methyl-3-oxo-decanoyl-ACP <-> NADP + 8-methyl-3-hydroxy-decanoyl-ACP  (cytosol)
   Genes: DESCA_RS05715

103. 8-methyl-3-hydroxy-decanoyl-ACP hydro-lyase (rxn05369_c0), EC 4.2.1.0
   8-methyl-3-hydroxy-decanoyl-ACP -> H2O + 8-methyl-trans-dec-2-enoyl-ACP  (cytosol)

104. 8-methyl-trans-dec-2-enoyl-ACP:NAD+ oxidoreductase (A-specific) (rxn05435_c0), EC 1.3.1.0
   NADH + H+ + 8-methyl-trans-dec-2-enoyl-ACP -> NAD + 8-methyl-decanoyl-ACP  (cytosol)

105. 8-methyl-decanoyl-ACP:malonyl-[acyl-carrier-protein] C-acyltransferase (decarboxylating) (rxn05371_c0), EC 2.3.1.0
   Malonyl-acyl-carrierprotein- + 8-methyl-decanoyl-ACP -> CO2 + ACP + 10-methyl-3-oxo-dodecanoyl-ACP  (cytosol)
   Genes: DESCA_RS05725 and DESCA_RS05700

106. 10-methyl-3-oxo-dodecanoyl-ACP:NADP+ oxidoreductase (rxn05372_c0), EC 1.1.1.0
   NADPH + H+ + 10-methyl-3-oxo-dodecanoyl-ACP <-> NADP + 10-methyl-3-hydroxy-dodecanoyl-ACP  (cytosol)
   Genes: DESCA_RS05715

107. 10-methyl-3-hydroxy-dodecanoyl-ACP hydro-lyase (rxn05373_c0), EC 4.2.1.0
   10-methyl-3-hydroxy-dodecanoyl-ACP -> H2O + 10-methyl-trans-dodec-2-enoyl-ACP  (cytosol)

108. 10-methyl-trans-dodec-2-enoyl-ACP:NAD+ oxidoreductase (A-specific) (rxn05436_c0), EC 1.3.1.0
   NADH + H+ + 10-methyl-trans-dodec-2-enoyl-ACP -> NAD + 10-methyl-dodecanoyl-ACP  (cytosol)

109. 10-methyl-dodecanoyl-ACP:malonyl-[acyl-carrier-protein] C-acyltransferase (decarboxylating) (rxn05375_c0), EC 2.3.1.0
   Malonyl-acyl-carrierprotein- + 10-methyl-dodecanoyl-ACP -> CO2 + ACP + 12-methyl-3-oxo-tetra-decanoyl-ACP  (cytosol)
   Genes: DESCA_RS05725 and DESCA_RS05700

110. 12-methyl-3-oxo-tetra-decanoyl-ACP:NADP+ oxidoreductase (rxn05376_c0), EC 1.1.1.0
   NADPH + H+ + 12-methyl-3-oxo-tetra-decanoyl-ACP <-> NADP + 12-methyl-3-hydroxy-tetra-decanoyl-ACP  (cytosol)
   Genes: DESCA_RS05715

111. 12-methyl-3-hydroxy-tetra-decanoyl-ACP hydro-lyase (rxn05377_c0), EC 4.2.1.0
   12-methyl-3-hydroxy-tetra-decanoyl-ACP -> H2O + 12-methyl-trans-tetra-dec-2-enoyl-ACP  (cytosol)

112. 12-methyl-trans-tetra-dec-2-enoyl-ACP:NAD+ oxidoreductase (A-specific) (rxn05437_c0), EC 1.3.1.0
   NADH + H+ + 12-methyl-trans-tetra-dec-2-enoyl-ACP -> NAD + 12-methyl-tetra-decanoyl-ACP  (cytosol)

113. 12-methyl-tetra-decanoyl-ACP:malonyl-[acyl-carrier-protein] C-acyltransferase (decarboxylating) (rxn05379_c0), EC 2.3.1.0
   Malonyl-acyl-carrierprotein- + 12-methyl-tetra-decanoyl-ACP -> CO2 + ACP + 14-methyl-3-oxo-hexa-decanoyl-ACP  (cytosol)
   Genes: DESCA_RS05725 and DESCA_RS05700

114. 14-methyl-3-oxo-hexa-decanoyl-ACP:NADP+ oxidoreductase (rxn05380_c0), EC 1.1.1.0
   NADPH + H+ + 14-methyl-3-oxo-hexa-decanoyl-ACP <-> NADP + 14-methyl-3-hydroxy-hexa-decanoyl-ACP  (cytosol)
   Genes: DESCA_RS05715

115. 14-methyl-3-hydroxy-hexa-decanoyl-ACP hydro-lyase (rxn05381_c0), EC 4.2.1.0
   14-methyl-3-hydroxy-hexa-decanoyl-ACP -> H2O + 14-methyl-trans-hexa-dec-2-enoyl-ACP  (cytosol)

116. 14-methyl-trans-hexa-dec-2-enoyl-ACP:NAD+ oxidoreductase (A-specific) (rxn05438_c0), EC 1.3.1.0
   NADH + H+ + 14-methyl-trans-hexa-dec-2-enoyl-ACP -> NAD + 14-methyl-hexa-decanoyl-ACP  (cytosol)

117. citrate hydroxymutase (rxn00973_c0), EC 4.2.1.3
   Citrate <-> Isocitrate  (cytosol)
   Genes: DESCA_RS08910 and DESCA_RS08905

118. DNA replication (rxn13783_c0)
   -> DNA replication  (cytosol)
   Genes: DESCA_RS08780 and DESCA_RS10500 and DESCA_RS07765 and DESCA_RS00575 and DESCA_RS08960 and DESCA_RS13955 and DESCA_RS00265 and DESCA_RS00010 and DESCA_RS09565 and DESCA_RS00030 and DESCA_RS06060 and DESCA_RS00200 and DESCA_RS08950 and DESCA_RS10495 and DESCA_RS09750 and DESCA_RS07865 and DESCA_RS00005 and DESCA_RS05735 and DESCA_RS00040 and DESCA_RS06705

119. rxn12008 (rxn12008_c0), EC 2.5.1.-
   Isopentenyldiphosphate + all-trans-Heptaprenyl diphosphate -> PPi + H+ + Farnesylfarnesylgeraniol  (cytosol)
   Genes: DESCA_RS10040

120. aminopeptidase (rxn12637_c0), EC 3.4.13.18
   H2O + gly-asp-L <-> Glycine + L-Aspartate  (cytosol)
   Genes: DESCA_RS01300 or (DESCA_RS02945 and DESCA_RS09970 and DESCA_RS10965)

121. Gly-Phe aminopeptidase (rxn12846_c0), EC 3.4.11.2
   H2O + Gly-Phe <-> Glycine + L-Phenylalanine  (cytosol)
   Genes: DESCA_RS01300 or (DESCA_RS02945 and DESCA_RS09970 and DESCA_RS10965)

122. aminopeptidase (rxn12641_c0), EC 3.4.13.18
   H2O + L-alanylglycine <-> Glycine + L-Alanine  (cytosol)
   Genes: DESCA_RS01300 or (DESCA_RS02945 and DESCA_RS09970 and DESCA_RS10965)

123. Gly-Try aminopeptidase (rxn12847_c0), EC 3.4.11.2
   H2O + Gly-Tyr <-> Glycine + L-Tyrosine  (cytosol)
   Genes: DESCA_RS01300 or (DESCA_RS02945 and DESCA_RS09970 and DESCA_RS10965)

124. aminopeptidase (rxn12646_c0), EC 3.4.13.18
   H2O + Gly-Gln <-> Glycine + L-Glutamine  (cytosol)
   Genes: DESCA_RS01300 or (DESCA_RS02945 and DESCA_RS09970 and DESCA_RS10965)

125. Gly-Cys aminopeptidase (rxn12844_c0), EC 3.4.11.2
   H2O + Gly-Cys <-> Glycine + L-Cysteine  (cytosol)
   Genes: DESCA_RS01300 or (DESCA_RS02945 and DESCA_RS09970 and DESCA_RS10965)

126. methionyl aminopeptidase (rxn12634_c0)
   H2O + gly-glu-L <-> L-Glutamate + Glycine  (cytosol)
   Genes: DESCA_RS01300 or (DESCA_RS02945 and DESCA_RS09970 and DESCA_RS10965)

127. 10-Formyltetrahydrofolate:L-glutamate ligase (ADP-forming) (rxn01210_c0), EC 6.3.2.12, 6.3.2.17
   ATP + L-Glutamate + 10-Formyltetrahydrofolate -> ADP + Phosphate + H+ + 10-Formyl-THF-L-glutamate  (cytosol)
   Genes: DESCA_RS03715

128. methionyl aminopeptidase (rxn12640_c0)
   H2O + ala-L-glu-L <-> L-Glutamate + L-Alanine  (cytosol)
   Genes: DESCA_RS01300 or (DESCA_RS02945 and DESCA_RS09970 and DESCA_RS10965)

129. 4-Hydroxy-L-glutamate:2-oxoglutarate aminotransferase (rxn02339_c0), EC 2.6.1.23
   2-Oxoglutarate + 4-Hydroxy-L-glutamate <-> L-Glutamate + 4-Hydroxy-2-oxoglutarate  (cytosol)
   Genes: DESCA_RS06670 and DESCA_RS05160 and DESCA_RS10430 and DESCA_RS13670

130. methionyl aminopeptidase (rxn12644_c0)
   H2O + ala-L-Thr-L <-> L-Alanine + L-Threonine  (cytosol)
   Genes: DESCA_RS01300 or (DESCA_RS02945 and DESCA_RS09970 and DESCA_RS10965)

131. aminopeptidase (rxn12639_c0), EC 3.4.13.18
   H2O + Ala-Gln <-> L-Alanine + L-Glutamine  (cytosol)
   Genes: DESCA_RS01300 or (DESCA_RS02945 and DESCA_RS09970 and DESCA_RS10965)

132. aminopeptidase (rxn12633_c0), EC 3.4.13.18
   H2O + ala-L-asp-L <-> L-Alanine + L-Aspartate  (cytosol)
   Genes: DESCA_RS01300 or (DESCA_RS02945 and DESCA_RS09970 and DESCA_RS10965)

133. aminopeptidase (rxn12642_c0), EC 3.4.13.18
   H2O + Ala-His <-> L-Alanine + L-Histidine  (cytosol)
   Genes: DESCA_RS01300 or (DESCA_RS02945 and DESCA_RS09970 and DESCA_RS10965)

134. methionyl aminopeptidase (rxn12636_c0)
   H2O + H+ + met-L-ala-L <-> L-Alanine + L-Methionine  (cytosol)
   Genes: DESCA_RS01300 or (DESCA_RS02945 and DESCA_RS09970 and DESCA_RS10965)

135. aminopeptidase (rxn12635_c0), EC 3.4.13.18
   H2O + Gly-Met <-> Glycine + L-Methionine  (cytosol)
   Genes: DESCA_RS01300 or (DESCA_RS02945 and DESCA_RS09970 and DESCA_RS10965)

136. Gly-Leu aminopeptidase (rxn12845_c0), EC 3.4.11.2
   H2O + Gly-Leu <-> Glycine + L-Leucine  (cytosol)
   Genes: DESCA_RS01300 or (DESCA_RS02945 and DESCA_RS09970 and DESCA_RS10965)

137. methionyl aminopeptidase (rxn12645_c0)
   H2O + gly-asn-L <-> Glycine + L-Asparagine  (cytosol)
   Genes: DESCA_RS01300 or (DESCA_RS02945 and DESCA_RS09970 and DESCA_RS10965)

138. 4-methyl-pentanoyl-ACP:malonyl-[acyl-carrier-protein] C-acyltransferase (decarboxylating) (rxn05413_c0), EC 2.3.1.0
   Malonyl-acyl-carrierprotein- + 4-methyl-pentanoyl-ACP -> CO2 + ACP + 6-methyl-3-oxo-heptanoyl-ACP  (cytosol)
   Genes: DESCA_RS05725 and DESCA_RS05700

139. 6-methyl-3-oxo-heptanoyl-ACP:NADP+ oxidoreductase (rxn05414_c0), EC 1.1.1.0
   NADPH + H+ + 6-methyl-3-oxo-heptanoyl-ACP <-> NADP + 6-methyl-3-hydroxy-heptanoyl-ACP  (cytosol)
   Genes: DESCA_RS05715

140. NAD kinase (dTTP) (rxn10060_c0), EC 2.7.1.23
   NAD + TTP <-> NADP + H+ + dTDP  (cytosol)
   Genes: DESCA_RS10795

141. palmitoyl-lipoteichoic acid synthesis (n=24), linked, N-acetylglucosamine substituted (rxn10307_c0), EC 2.7.8.-
   24 UDP-N-acetylglucosamine + Palmitoyllipoteichoic acid (n=24), linked, unsubstituted <-> 24 UDP + Palmitoyllipoteichoic acid (n=24), linked, N-acetyl-D-glucosamine  (cytosol)
   Genes: DESCA_RS13180

142. methionyl aminopeptidase (rxn12638_c0)
   H2O + gly-pro-L -> Glycine + L-Proline  (cytosol)
   Genes: DESCA_RS01300 or (DESCA_RS02945 and DESCA_RS09970 and DESCA_RS10965)

143. FACOAL150(anteiso) (rxn05248_c0), EC 6.2.1.3
   ATP + CoA + fa4 -> PPi + AMP + fa4coa  (cytosol)
   Genes: DESCA_RS09790 and DESCA_RS02090

144. 6-methyl-heptanoyl-ACP:malonyl-[acyl-carrier-protein] C-acyltransferase (decarboxylating) (rxn05417_c0), EC 2.3.1.0
   Malonyl-acyl-carrierprotein- + 6-methyl-heptanoyl-ACP -> CO2 + ACP + 8-methyl-3-oxo-nonanoyl-ACP  (cytosol)
   Genes: DESCA_RS05725 and DESCA_RS05700

145. 8-methyl-3-oxo-nonanoyl-ACP:NADP+ oxidoreductase (rxn05418_c0), EC 1.1.1.0
   NADPH + H+ + 8-methyl-3-oxo-nonanoyl-ACP <-> NADP + 8-methyl-3-hydroxy-nonanoyl-ACP  (cytosol)
   Genes: DESCA_RS05715

146. anteisopentadecanoyl-lipoteichoic acid synthesis (n=24), linked, N-acetylglucosamine substituted (rxn10314_c0), EC 2.7.8.-
   24 UDP-N-acetylglucosamine + Anteisopentadecanoyllipoteichoic acid (n=24), linked, unsubstituted <-> 24 UDP + Anteisopentadecanoyllipoteichoic acid (n=24), linked, N-acetyl-D-glucosamine  (cytosol)
   Genes: DESCA_RS13180

147. NCAIR synthetase and NCAIR mutase (rxn05229_c0)
   ATP + H2CO3 + AIR -> ADP + Phosphate + H+ + 5'-Phosphoribosyl-4-carboxy-5-aminoimidazole  (cytosol)
   Genes: DESCA_RS09075

148. 4-amino-5-hydroxymethyl-2-methylpyrimidine synthetase (rxn09997_c0)
   H2O + AIR <-> 0.5 O2 + Phosphate + H+ + Glycolaldehyde + Toxopyrimidine  (cytosol)
   Genes: DESCA_RS02475

149. guanylate kinase (GMP:dATP) (rxn09562_c0)
   H+ + dATP + GMP <-> GDP + dADP  (cytosol)
   Genes: DESCA_RS06690

150. RNA transcription (rxn13784_c0)
   -> RNA transcription  (cytosol)
   Genes: DESCA_RS01335 and DESCA_RS01155 and DESCA_RS05810 and DESCA_RS14060 and DESCA_RS01160 and DESCA_RS05730 and DESCA_RS07745 and DESCA_RS09560

151. aminopeptidase (rxn12643_c0), EC 3.4.13.18
   H2O + Ala-Leu -> L-Alanine + L-Leucine  (cytosol)
   Genes: DESCA_RS01300 or (DESCA_RS02945 and DESCA_RS09970 and DESCA_RS10965)

152. FACOAL170(anteiso) (rxn05251_c0), EC 6.2.1.3
   ATP + CoA + fa12 -> PPi + AMP + fa12coa  (cytosol)
   Genes: DESCA_RS09790 and DESCA_RS02090

153. Protein biosynthesis (rxn13782_c0)
   -> Protein biosynthesis  (cytosol)
   Genes: DESCA_RS06310 and DESCA_RS03705 and DESCA_RS01370 and DESCA_RS05790 and DESCA_RS01055 and DESCA_RS11535 and DESCA_RS01150 and DESCA_RS00625 and DESCA_RS09600 and DESCA_RS03805 and DESCA_RS07835 and DESCA_RS01205 and DESCA_RS06395 and DESCA_RS01265 and DESCA_RS13930 and DESCA_RS05480 and DESCA_RS13625 and DESCA_RS00125 and DESCA_RS01230 and DESCA_RS11530 and DESCA_RS10505 and DESCA_RS01330 and DESCA_RS09605 and DESCA_RS01215 and DESCA_RS11475 and DESCA_RS01200 and DESCA_RS07695 and DESCA_RS01190 and DESCA_RS13565 and DESCA_RS09785 and DESCA_RS13960 and DESCA_RS01285 and DESCA_RS13950 and DESCA_RS01195 and DESCA_RS01320 and DESCA_RS01045 and DESCA_RS06315 and DESCA_RS01340 and DESCA_RS01170 and DESCA_RS01145 and DESCA_RS05685 and DESCA_RS01210 and DESCA_RS00290 and DESCA_RS01275 and DESCA_RS01325 and DESCA_RS04180 and DESCA_RS06070 and DESCA_RS06715 and DESCA_RS01245 and DESCA_RS05550 and DESCA_RS01220 and DESCA_RS03810 and DESCA_RS01140 and DESCA_RS08920 and DESCA_RS09745 and DESCA_RS08925 and DESCA_RS01260 and DESCA_RS11725 and DESCA_RS01315 and DESCA_RS01255 and DESCA_RS05630 and DESCA_RS01240 and DESCA_RS01365 and DESCA_RS01280 and DESCA_RS00925 and DESCA_RS05555 and DESCA_RS05815 and DESCA_RS08930 and DESCA_RS01270 and DESCA_RS01225 and DESCA_RS01250 and DESCA_RS09670 and DESCA_RS01290 and DESCA_RS01235 and DESCA_RS01175

154. 12-methyl-tridecanoyl-ACP:malonyl-[acyl-carrier-protein] C-acyltransferase (decarboxylating) (rxn05429_c0), EC 2.3.1.0
   Malonyl-acyl-carrierprotein- + 12-methyl-tridecanoyl-ACP -> CO2 + ACP + 14-methyl-3-oxo-pentadecanoyl-ACP  (cytosol)
   Genes: DESCA_RS05725 and DESCA_RS05700

155. 14-methyl-3-oxo-pentadecanoyl-ACP:NADP+ oxidoreductase (rxn05430_c0), EC 1.1.1.0
   NADPH + H+ + 14-methyl-3-oxo-pentadecanoyl-ACP <-> NADP + 14-methyl-3-hydroxy-pentadecanoyl-ACP  (cytosol)
   Genes: DESCA_RS05715

156. 2-Acetolactate methylmutase (rxn02187_c0), EC 5.4.99.3
   ALCTT <-> 2-Oxo-3-hydroxyisovalerate  (cytosol)
   Genes: DESCA_RS01485

157. 3-Oxooctodecanoyl-ACP:malonyl-[acyl-carrier-protein] C-acyltransferase (decarboxylating) (rxn05460_c0), EC 2.3.1.0
   hexadecanoyl-acp + Malonyl-acyl-carrierprotein- -> CO2 + ACP + 3-Oxooctodecanoyl-ACP  (cytosol)
   Genes: DESCA_RS05725 and DESCA_RS05700

158. 3-Hydroxyoctodecanoyl-ACP:NADP+ oxidoreductase (rxn05461_c0), EC 1.1.1.0
   NADPH + H+ + 3-Oxooctodecanoyl-ACP <-> NADP + 3-Hydroxyoctodecanoyl-ACP  (cytosol)
   Genes: DESCA_RS05715

159. isopentadecanoyl-lipoteichoic acid synthesis (n=24), linked, N-acetylglucosamine substituted (rxn10313_c0), EC 2.7.8.-
   24 UDP-N-acetylglucosamine + Isopentadecanoyllipoteichoic acid (n=24), linked, unsubstituted <-> 24 UDP + Isopentadecanoyllipoteichoic acid (n=24), linked, N-acetyl-D-glucosamine  (cytosol)
   Genes: DESCA_RS13180

160. rxn04132 (rxn04132_c0)
   H2O + 5-Hydroxyisourate -> CO2 + H+ + (R)-Allantoin  (cytosol)

161. D-mannose-6-phosphate aldose-ketose-isomerase (rxn00559_c0), EC 5.3.1.8
   D-mannose-6-phosphate <-> D-fructose-6-phosphate  (cytosol)
   Genes: DESCA_RS11105

162. D-glucose-6-phosphate aldose-ketose-isomerase (rxn00558_c0), EC 5.3.1.9
   D-glucose-6-phosphate <-> D-fructose-6-phosphate  (cytosol)
   Genes: DESCA_RS02420

163. FACOAL140(ISO) (rxn05247_c0), EC 6.2.1.3
   ATP + CoA + fa1 -> PPi + AMP + fa1coa  (cytosol)
   Genes: DESCA_RS02090 and DESCA_RS09790

164. Glycerone phosphate phosphohydrolase (alkaline optimum) (rxn00743_c0), EC 3.1.3.1, 3.1.3.2
   H2O + Glycerone-phosphate -> Phosphate + Glycerone  (cytosol)
   Genes: DESCA_RS01835 and DESCA_RS01695

165. glycerol-3-phosphate: acyl-coa acyltransferase (16:0) (rxn10202_c0), EC 2.3.1.15
   H+ + Glycerol-3-phosphate + Palmitoyl-CoA -> CoA + 1-hexadecanoyl-sn-glycerol 3-phosphate  (cytosol)
   Genes: DESCA_RS05695 and DESCA_RS10365

166. palmitoyl-1-acylglycerol-3-phosphate O-acyltransferase (rxn10211_c0), EC 2.3.1.51
   Palmitoyl-CoA + 1-hexadecanoyl-sn-glycerol 3-phosphate -> CoA + 1,2-dihexadecanoyl-sn-glycerol 3-phosphate  (cytosol)
   Genes: DESCA_RS10405

167. FACOAL170(ISO) (rxn05252_c0), EC 6.2.1.3
   ATP + CoA + fa11 -> PPi + AMP + fa11coa  (cytosol)
   Genes: DESCA_RS09790 and DESCA_RS02090

168. FACOAL150(ISO) (rxn05249_c0), EC 6.2.1.3
   ATP + CoA + fa3 -> PPi + AMP + fa3coa  (cytosol)
   Genes: DESCA_RS02090 and DESCA_RS09790

169. Dihydrolipoamide:NAD+ oxidoreductase (rxn01241_c0), EC 1.8.1.4
   NAD + Dihydrolipoamide <-> NADH + H+ + Lipoamide  (cytosol)
   Genes: DESCA_RS02105 and DESCA_RS00805

170. isohexadecanoyl-lipoteichoic acid synthesis (n=24), linked, N-acetylglucosamine substituted (rxn10315_c0), EC 2.7.8.-
   24 UDP-N-acetylglucosamine + Isohexadecanoyllipoteichoic acid (n=24), linked, unsubstituted <-> 24 UDP + Isohexadecanoyllipoteichoic acid (n=24), linked, N-acetyl-D-glucosamine  (cytosol)
   Genes: DESCA_RS13180

171. 1,4-alpha-glucan-branching enzyme (rxn05740_c0)
   Phosphate + Glycogen <-> Glucose-1-phosphate + glycogen(n-1)  (cytosol)
   Genes: DESCA_RS04525 and DESCA_RS12700

172. rxn04133 (rxn04133_c0)
   H2O + 5-Hydroxyisourate -> CO2 + H+ + Allantoin  (cytosol)

173. Acetamide amidohydrolase (rxn00231_c0), EC 3.5.1.4
   H2O + Acetamide -> NH3 + Acetate  (cytosol)
   Genes: DESCA_RS08195

174. 8-methyl-nonanoyl-ACP:malonyl-[acyl-carrier-protein] C-acyltransferase (decarboxylating) (rxn05421_c0), EC 2.3.1.0
   Malonyl-acyl-carrierprotein- + 8-methyl-nonanoyl-ACP -> CO2 + ACP + 10-methyl-3-oxo-undecanoyl-ACP  (cytosol)
   Genes: DESCA_RS05725 and DESCA_RS05700

175. 10-methyl-3-oxo-undecanoyl-ACP:NADP+ oxidoreductase (rxn05422_c0), EC 1.1.1.0
   NADPH + H+ + 10-methyl-3-oxo-undecanoyl-ACP <-> NADP + 10-methyl-3-hydroxy-undecanoyl-ACP  (cytosol)
   Genes: DESCA_RS05715

176. hydrogen peroxide reductase (thioredoxin) (rxn09296_c0), EC 1.11.1.-
   H2O2 + trdrd -> 2 H2O + trdox  (cytosol)
   Genes: DESCA_RS11505 and DESCA_RS11380

177. myristoyl-lipoteichoic acid synthesis (n=24), linked, N-acetylglucosamine substituted (rxn10308_c0), EC 2.7.8.-
   24 UDP-N-acetylglucosamine + Myristoyllipoteichoic acid (n=24), linked, unsubstituted <-> 24 UDP + Myristoyllipoteichoic acid (n=24), linked, N-acetyl-D-glucosamine  (cytosol)
   Genes: DESCA_RS13180

178. isotetradecanoyl-lipoteichoic acid synthesis (n=24), linked, N-acetylglucosamine substituted (rxn10312_c0), EC 2.7.8.-
   24 UDP-N-acetylglucosamine + Isotetradecanoyllipoteichoic acid (n=24), linked, unsubstituted <-> 24 UDP + Isotetradecanoyllipoteichoic acid (n=24), linked, N-acetyl-D-glucosamine  (cytosol)
   Genes: DESCA_RS13180

179. 10-methyl-undecanoyl-ACP:malonyl-[acyl-carrier-protein] C-acyltransferase (decarboxylating) (rxn05425_c0), EC 2.3.1.0
   Malonyl-acyl-carrierprotein- + 10-methyl-undecanoyl-ACP -> CO2 + ACP + 12-methyl-3-oxo-tridecanoyl-ACP  (cytosol)
   Genes: DESCA_RS05725 and DESCA_RS05700

180. 12-methyl-3-oxo-tridecanoyl-ACP:NADP+ oxidoreductase (rxn05426_c0), EC 1.1.1.0
   NADPH + H+ + 12-methyl-3-oxo-tridecanoyl-ACP <-> NADP + 12-methyl-3-hydroxy-tridecanoyl-ACP  (cytosol)
   Genes: DESCA_RS05715

181. S-Adenosyl-L-methionine hydrolase (rxn00125_c0), EC 3.3.1.2
   H+ + 5-Methylthioadenosine + L-Homoserine -> H2O + S-Adenosyl-L-methionine  (cytosol)

182. menaquinone biosynthesis protein-related (rxn04675_c0), EC 2.5.1.64, 4.1.1.71, 4.1.3.-
   2-Oxoglutarate + H+ + Isochorismate -> CO2 + Pyruvate + SHCHC  (cytosol)

183. 2-Acetolactate pyruvate-lyase (carboxylating) (rxn02185_c0), EC 2.2.1.6
   TPP + ALCTT <-> Pyruvate + 2-Hydroxyethyl-ThPP  (cytosol)
   Genes: DESCA_RS02440 and DESCA_RS01490 and DESCA_RS01480 and DESCA_RS01475

184. pyruvate ferredoxin oxidoreductase (rxn05938_c0), EC 1.2.7.1
   CoA + Pyruvate + Oxidizedferredoxin -> CO2 + Acetyl-CoA + H+ + Reducedferredoxin  (cytosol)

185. Acetyl-CoA:carbon-dioxide ligase (ADP-forming) (rxn06673_c0), EC 6.4.1.2
   Acetyl-CoA + Carboxybiotin-carboxyl-carrier protein -> Malonyl-CoA + Holo-[carboxylase]  (cytosol)
   Genes: DESCA_RS08760 and DESCA_RS08755

186. (S)-2-Aceto-2-hydroxybutanoate pyruvate-lyase (carboxylating) (rxn03194_c0), EC 2.2.1.6
   2-Oxobutyrate + 2-Hydroxyethyl-ThPP <-> TPP + 2-Aceto-2-hydroxybutanoate  (cytosol)
   Genes: DESCA_RS02440 and DESCA_RS01490 and DESCA_RS01480 and DESCA_RS01475

187. 2-octaprenyl-6-methoxyphenol hydroxylase (rxn12224_c0)
   O2 + 2-Octaprenyl-6-methoxyphenol -> H2O + 2-Octaprenyl-6-methoxy-1,4-benzoquinone  (cytosol)

188. Adenosine 3',5'-bisphosphate 3'-phosphohydrolase (rxn00137_c0), EC 3.1.3.7
   H2O + Adenosine 3-5-bisphosphate -> Phosphate + AMP  (cytosol)

189. isoheptadecanoyl-UDP-glucosyltransferase (monoglucosyl) (rxn10283_c0)
   UDP-glucose + 1,2-Diisoheptadecanoyl-sn-glycerol -> UDP + Monoglucosyl-1,2 diisoheptadecanoylglycerol  (cytosol)

190. isoheptadecanoyl-UDP-glucosyltransferase (diglucosyl) (rxn10274_c0)
   UDP-glucose + Monoglucosyl-1,2 diisoheptadecanoylglycerol -> UDP + Diglucosyl-1,2 diisoheptadecanoylglycerol  (cytosol)

191. isoheptadecanoyl-lipoteichoic acid synthesis (n=24), linked, unsubstituted (rxn10292_c0), EC 2.7.8.12
   24 CDPglycerol + Diglucosyl-1,2 diisoheptadecanoylglycerol -> 24 CMP + 24 H+ + Isoheptadecanoyllipoteichoic acid (n=24), linked, unsubstituted  (cytosol)

192. isoheptadecanoyl-lipoteichoic acid synthesis (n=24), linked, N-acetylglucosamine substituted (rxn10310_c0), EC 2.7.8.-
   24 UDP-N-acetylglucosamine + Isoheptadecanoyllipoteichoic acid (n=24), linked, unsubstituted <-> 24 UDP + Isoheptadecanoyllipoteichoic acid (n=24), linked, N-acetyl-D-glucosamine  (cytosol)
   Genes: DESCA_RS13180

193. isoheptadecanoyl-lipoteichoic acid synthesis (n=24), linked, glucose substituted (rxn10301_c0), EC 2.4.1.52
   24 UDP-glucose + Isoheptadecanoyllipoteichoic acid (n=24), linked, unsubstituted -> 24 UDP + Isoheptadecanoyllipoteichoic acid (n=24), linked, glucose substituted  (cytosol)

194. isoheptadecanoyl-lipoteichoic acid synthesis (n=24), unlinked, D-alanine substituted (rxn10319_c0)
   24 ATP + 24 D-Alanine + Isoheptadecanoyllipoteichoic acid (n=24), linked, unsubstituted -> 24 PPi + 24 AMP + 48 H+ + Isoheptadecanoyllipoteichoic acid (n=24), linked, D-alanine substituted  (cytosol)

195. 4-hydroxy-benzyl-alcohol dehydrogenase (rxn12239_c0)
   NAD + 4-Hydroxy-benzylalcohol -> NADH + H+ + p-Hydroxybenzaldehyde  (cytosol)

196. CDP-glycerol:poly(glycerophosphate) glycerophosphotransferase (rxn10192_c0), EC 2.7.8.12
   45 CDPglycerol + N-Acetyl-beta-D-mannosaminyl-1,4-N-acetyl-D- glucosaminyldiphosphoundecaprenol -> 45 CMP + 45 H+ + Prenol-45n teichoic acid  (cytosol)

197. Poly(glycerol-phosphate) alpha-glucosyltransferase (rxn10193_c0), EC 2.4.1.52
   45 UDP-glucose + Prenol-45n teichoic acid -> 45 UDP + Prenol-45n teichoic acid-glucose substituted  (cytosol)

198. D-alanine-poly(phosphoribitol) ligase (rxn10191_c0), EC 6.1.1.13
   45 ATP + 45 D-Alanine + Prenol-45n teichoic acid -> 45 PPi + 45 AMP + 90 H+ + Prenol-45n teichoic acid-alanine substituted  (cytosol)

199. stearoyl-UDP-glucosyltransferase (monoglucosyl) (rxn10282_c0)
   UDP-glucose + 1,2-Diacyl-sn-glycerol dioctadecanoyl -> UDP + Monoglucosyl-1,2 distearoylglycerol  (cytosol)

200. stearoyl-UDP-glucosyltransferase (diglucosyl) (rxn10273_c0)
   UDP-glucose + Monoglucosyl-1,2 distearoylglycerol -> UDP + Diglucosyl-1,2 distearoylglycerol  (cytosol)

201. stearoyl-lipoteichoic acid synthesis (n=24), linked, unsubstituted (rxn10291_c0), EC 2.7.8.12
   24 CDPglycerol + Diglucosyl-1,2 distearoylglycerol -> 24 CMP + 24 H+ + Stearoyllipoteichoic acid (n=24), linked, unsubstituted  (cytosol)

202. stearoyl-lipoteichoic acid synthesis (n=24), linked, N-acetylglucosamine substituted (rxn10309_c0), EC 2.7.8.-
   24 UDP-N-acetylglucosamine + Stearoyllipoteichoic acid (n=24), linked, unsubstituted <-> 24 UDP + Stearoyllipoteichoic acid (n=24), linked, N-acetyl-D-glucosamine  (cytosol)
   Genes: DESCA_RS13180

203. stearoyl-lipoteichoic acid synthesis (n=24), linked, glucose substituted (rxn10300_c0), EC 2.4.1.52
   24 UDP-glucose + Stearoyllipoteichoic acid (n=24), linked, unsubstituted -> 24 UDP + Stearoyllipoteichoic acid (n=24), linked, glucose substituted  (cytosol)

204. stearoyl-lipoteichoic acid synthesis (n=24), unlinked, D-alanine substituted (rxn10318_c0)
   24 ATP + 24 D-Alanine + Stearoyllipoteichoic acid (n=24), linked, unsubstituted -> 24 PPi + 24 AMP + 48 H+ + Stearoyllipoteichoic acid (n=24), linked, D-alanine substituted  (cytosol)

205. TECA4S (rxn10197_c0)
   H2O + 30 UDP-glucose + 30 UDP-N-acetyl-D-galactosamine -> 30 UDP + 30 H+ + 30 UMP + tcam  (cytosol)

206. stearoyl-cardiolipin synthase (rxn10336_c0)
   2 Phosphatidylglycerol dioctadecanoyl -> Glycerol + Stearoylcardiolipin (B. subtilis)  (cytosol)

207. anteisoheptadecanoyl-UDP-glucosyltransferase (monoglucosyl) (rxn10284_c0)
   UDP-glucose + 1,2-Dianteisoheptadecanoyl-sn-glycerol -> UDP + Monoglucosyl-1,2 dianteisoheptadecanoylglycerol  (cytosol)

208. anteisoheptadecanoyl-UDP-glucosyltransferase (diglucosyl) (rxn10275_c0)
   UDP-glucose + Monoglucosyl-1,2 dianteisoheptadecanoylglycerol -> UDP + Diglucosyl-1,2 dianteisoheptadecanoylglycerol  (cytosol)

209. anteisoheptadecanoyl-lipoteichoic acid synthesis (n=24), linked, unsubstituted (rxn10293_c0), EC 2.7.8.12
   24 CDPglycerol + Diglucosyl-1,2 dianteisoheptadecanoylglycerol -> 24 CMP + 24 H+ + Anteisoheptadecanoyllipoteichoic acid (n=24), linked, unsubstituted  (cytosol)

210. anteisoheptadecanoyl-lipoteichoic acid synthesis (n=24), linked, N-acetylglucosamine substituted (rxn10311_c0), EC 2.7.8.-
   24 UDP-N-acetylglucosamine + Anteisoheptadecanoyllipoteichoic acid (n=24), linked, unsubstituted <-> 24 UDP + Anteisoheptadecanoyllipoteichoic acid (n=24), linked, N-acetyl-D-glucosamine  (cytosol)
   Genes: DESCA_RS13180

211. anteisoheptadecanoyl-lipoteichoic acid synthesis (n=24), linked, glucose substituted (rxn10302_c0), EC 2.4.1.52
   24 UDP-glucose + Anteisoheptadecanoyllipoteichoic acid (n=24), linked, unsubstituted -> 24 UDP + Anteisoheptadecanoyllipoteichoic acid (n=24), linked, glucose substituted  (cytosol)

212. anteisoheptadecanoyl-lipoteichoic acid synthesis (n=24), unlinked, D-alanine substituted (rxn10320_c0)
   24 ATP + 24 D-Alanine + Anteisoheptadecanoyllipoteichoic acid (n=24), linked, unsubstituted -> 24 PPi + 24 AMP + 48 H+ + Anteisoheptadecanoyllipoteichoic acid (n=24), linked, D-alanine substituted  (cytosol)